iMb5G_B1 (SBRG/bigg_models_data): superpathway of adenosine nucleotides de novo biosynthesis II
Organism: an organism or community that the file does not name
5 reactions and 4 genes.

1. ribonucleoside-diphosphate reductase (adp), EC 1.17.4.1
   ADP + a reduced thioredoxin → H2O + an oxidized thioredoxin + dADP  (cytoplasm)
   Genes: METBU_RS0116655

2. nucleoside-diphosphate kinase (atp:dadp), EC 2.7.4.6
   ATP + dADP → ADP + dATP  (cytoplasm)
   Genes: METBU_RS0118170

3. adenylate kinase, EC 2.7.4.3
   ATP + AMP → 2 ADP  (cytoplasm)
   Genes: METBU_RS0118795

4. adenylosuccinate synthetase, EC 6.3.4.4
   L-aspartate + IMP + GTP → 2 H+ + phosphate + GDP + adenylo-succinate  (cytoplasm)
   Genes: METBU_RS0100070

5. adenylsuccinate lyase, EC 4.3.2.2
   adenylo-succinate → AMP + fumarate  (cytoplasm)

Genes: METBU_RS0116655, METBU_RS0118170, METBU_RS0118795, METBU_RS0100070